Ubiquinone and other terpenoid-quinone biosynthesis in Escherichia coli BW2952
Subsystem of AGORA2 Escherichia coli BW2952, a genome-scale metabolic model of Escherichia coli BW2952, version 2.01. It holds 27 reactions and 18 genes.

1. oxidoreductase (2OMMBOX), EC 1.14.13.-
   2-Octaprenyl-3-methyl-6-methoxy-1,4-benzoquinone + NADPH + O2 => H2O + NADP+ + 2-Octaprenyl-3-methyl-5-hydroxy-6-methoxy-1,4-benzoquinone  (cytosol)
   Genes: 595496.3.592_16.peg

2. 3-demethylubiquinone-9 3-o-methyltransferase (DMQMT2), EC 2.1.1.64
   S-Adenosyl-L-methionine + 2-Octaprenyl-3-methyl-5-hydroxy-6-methoxy-1,4-benzoquinone <=> S-Adenosyl-L-homocysteine + Ubiquinone-8  (cytosol)
   Genes: 595496.3.2203_11.peg or 595496.3.2203_11.peg or 595496.3.4387_11.peg or 595496.3.4387_11.peg

3. S-adenosylmethione,2-demthylmenaquinone methyltransferase (menaquinone 7) (AMMQT72)
   S-Adenosyl-L-homocysteine + Menaquinol 7 + NADP+ => 2-Demethylmenaquinone 7 + S-Adenosyl-L-methionine + NADPH  (cytosol)

4. 1,4-dihydroxy-2-naphthoate polyprenyltransferase (DHNAOT7), EC 2.5.1.74
   2-Demethylmenaquinone 7 + CO2 + NADH + Diphosphate => 1,4-Dihydroxy-2-naphthoate + all-trans-Heptaprenyl diphosphate + NAD+  (cytosol)

5. 1,4-dihydroxy-2-naphthoate octaprenyltransferase (DHNAOT)
   1,4-Dihydroxy-2-naphthoate + all-trans-Octaprenyl diphosphate => 2-Demethylmenaquinone 8 + CO2 + H+ + Diphosphate  (cytosol)
   Genes: 595496.3.3932.peg

6. S-adenosylmethione:2-demthylmenaquinone methyltransferase (menaquinone 8) (AMMQT8r)
   2-Demethylmenaquinone 8 + S-Adenosyl-L-methionine <=> S-Adenosyl-L-homocysteine + H+ + Menaquinone 8  (cytosol)
   Genes: 595496.3.3833.peg

7. 1,4-dihydroxy-2-naphthoate octaprenyltransferase (DHNAOT4), EC 2.5.1.74
   1,4-Dihydroxy-2-naphthoate + H+ + all-trans-Octaprenyl diphosphate => 2-Demethylmenaquinol 8 + CO2 + Diphosphate  (cytosol)

8. S-adenosylmethione:2-demthylmenaquinole methyltransferase (menaquinone 8) (AMMQLT8), EC 2.1.1.163
   2-Demethylmenaquinol 8 + S-Adenosyl-L-methionine => S-Adenosyl-L-homocysteine + H+ + Menaquinol 8  (cytosol)

9. 3-Dimethylubiquinonol 3-methyltransferase (DMQMT), EC 2.1.1.64
   2-Octaprenyl-3-methyl-5-hydroxy-6-methoxy-1,4-benzoquinol + S-Adenosyl-L-methionine => S-Adenosyl-L-homocysteine + H+ + Ubiquinol-8  (cytosol)

10. 2-octaprenyl-6-hydroxyphenol methylase (OHPHM), EC 2.1.1.222, 2.1.1.64
   2-Octaprenyl-6-hydroxyphenol + S-Adenosyl-L-methionine => 2-Octaprenyl-6-methoxyphenol + S-Adenosyl-L-homocysteine + H+  (cytosol)
   Genes: 595496.3.2203_11.peg or 595496.3.2203_11.peg or 595496.3.4387_11.peg or 595496.3.4387_11.peg

11. 2-octaprenyl-6-methoxyphenol hydroxylase (2OMPHH), EC 1.14.13.-
   2-Octaprenyl-6-methoxyphenol + O2 => 2-Octaprenyl-6-methoxy-1,4-benzoquinone + H2O  (cytosol)
   Genes: 595496.3.2885.peg

12. 2-octaprenyl-6-methoxyphenol hydroxylase (anaerobic) (OMPHHX3), EC 1.14.13.-
   2-Octaprenyl-6-methoxyphenol + 2 ATP + 3 H2O + NAD+ => 2-Octaprenyl-6-methoxy-1,4-benzoquinol + 2 ADP + 3 H+ + NADH + 2 phosphate  (cytosol)

13. 2-Octaprenyl-6-methoxy-benzoquinol methylase (OMBZLM), EC 2.1.1.201
   2-Octaprenyl-6-methoxy-1,4-benzoquinol + S-Adenosyl-L-methionine => 2-Octaprenyl-3-methyl-6-methoxy- 1,4-benzoquinol + S-Adenosyl-L-homocysteine + H+  (cytosol)

14. 2-Octaprenyl-3-methyl-6-methoxy-1,4-benzoquinol hydroxylase (anaerobic) (OMMBLHX3), EC 1.14.13.-
   2-Octaprenyl-3-methyl-6-methoxy- 1,4-benzoquinol + 2 ATP + 3 H2O + NAD+ => 2-Octaprenyl-3-methyl-5-hydroxy-6-methoxy-1,4-benzoquinol + 2 ADP + 3 H+ + NADH + 2 phosphate  (cytosol)

15. Chorismate pyruvate lyase (CHRPL), EC 4.1.3.40
   chorismate => 4-hydroxybenzoate + Pyruvate  (cytosol)
   Genes: 595496.3.4102_1.peg

16. Hydroxybenzoate octaprenyltransferase (HBZOPT), EC 2.5.1.39
   4-hydroxybenzoate + all-trans-Octaprenyl diphosphate => 3-Octaprenyl-4-hydroxybenzoate + Diphosphate  (cytosol)
   Genes: 595496.3.4103_4.peg

17. Octaprenyl-hydroxybenzoate decarboxylase (OPHBDC), EC 4.1.1.-
   3-Octaprenyl-4-hydroxybenzoate + H+ => 2-Octaprenylphenol + CO2  (cytosol)
   Genes: 595496.3.3841_6.peg

18. 2-Octaprenylphenol hydroxylase (anaerobic) (OPHHX3)
   2-Octaprenylphenol + 2 ATP + 3 H2O + NAD+ => 2-Octaprenyl-6-hydroxyphenol + 2 ADP + 3 H+ + NADH + 2 phosphate  (cytosol)

19. 2 succinyl 6 hydroxy 2 4 cyclohexadiene 1 carboxylate synthase (2S6HCC), EC 4.2.99.20, 2.2.1.9
   2-Oxoglutarate + H+ + Isochorismate <=> 2-Succinyl-6-hydroxy-2,4-cyclohexadiene-1-carboxylate + CO2 + Pyruvate  (cytosol)

20. O-succinylbenzoate-CoA synthase (SUCBZS), EC 4.2.1.-
   2-Succinyl-6-hydroxy-2,4-cyclohexadiene-1-carboxylate => H2O + o-Succinylbenzoate  (cytosol)
   Genes: 595496.3.2236.peg

21. o-succinylbenzoate-CoA ligase (SUCBZL), EC 6.2.1.26
   ATP + CoA + o-Succinylbenzoate => AMP + Diphosphate + O-Succinylbenzoyl-CoA  (cytosol)
   Genes: 595496.3.2235.peg

22. 1,4-dihydroxy-2-naphthoyl-CoA synthase (DHNAS)
   H+ + O-Succinylbenzoyl-CoA => 1,4-Dihydroxy-2-naphthoyl-CoA + H2O  (cytosol)
   Genes: BWG_RS11255

23. 1,4-dihydroxy-2-naphthoyl-CoA hydrolase (NCOAH)
   1,4-Dihydroxy-2-naphthoyl-CoA + H2O => CoA + 1,4-Dihydroxy-2-naphthoate + H+  (cytosol)
   Genes: 595496.3.1646.peg

24. naphthoate synthase (NPHS), EC 4.1.3.36
   O-Succinylbenzoyl-CoA => CoA + 1,4-Dihydroxy-2-naphthoate  (cytosol)
   Genes: 595496.3.2237.peg

25. isochorismate synthase (ICHORS), EC 5.4.99.6
   chorismate <=> Isochorismate  (cytosol)
   Genes: 595496.3.517.peg or 595496.3.2240.peg

26. 2-succinyl-5-enolpyruvyl-6-hydroxy-3-cyclohexene-1-carboxylic-acid synthase (SEPHCHS), EC 2.2.1.9
   2-Oxoglutarate + H+ + Isochorismate => 2-Succinyl-5-enolpyruvyl-6-hydroxy-3-cyclohexene-1-carboxylate + CO2  (cytosol)
   Genes: 595496.3.2239.peg

27. 2-succinyl-6-hydroxy-2,4-cyclohexadiene-1-carboxylate synthase (SHCHCS3), EC 4.2.99.20
   2-Succinyl-5-enolpyruvyl-6-hydroxy-3-cyclohexene-1-carboxylate => 2-Succinyl-6-hydroxy-2,4-cyclohexadiene-1-carboxylate + Pyruvate  (cytosol)
   Genes: 595496.3.2238.peg